1496.6006.PATRIC.KEGGprot.bhi (csbl/cdifficile_diet_interactions): Porphyrin and chlorophyll metabolism
Organism: an organism or community that the file does not name
39 reactions and 44 genes.
The model file names no subsystems; reactions are grouped by the subsystem or pathway that their identifiers have in BiGG, VMH, KEGG or MetaCyc, so a group may be only a fragment of its pathway.
Gene identifiers with a prefix, such as cdf:CD630_34310, appear to be sequence matches in KEGG and can belong to other species.

- ATP + L-Threonine <=> L-Threonine phosphate + ADP + H+ in the cytosol. threonine-phosphate synthase (EC 2.7.1.-, 2.7.1.177), encoded by cdf:CD630_34310.
- L-Threonine phosphate + H+ => (R)-1-Aminopropan-2-yl phosphate + CO2 in the cytosol. L-threonine-O-3-phosphate carboxy-lyase (EC 4.1.1.81), encoded by cdf:CD630_34320 or cdc:CD196_2533.
- Adenosylcobyric acid + ATP + (R)-1-Aminopropan-2-yl phosphate <=> Adenosyl cobinamide phosphate + ADP + Phosphate + H+ in the cytosol. Adenosylcobinamide-Phosphate Synthase (EC 6.3.1.10), encoded by cdc:CD196_3209 or thv:ADU37_CDS17790.
- GTP + Adenosyl cobinamide <=> GDP + H+ + Adenosyl cobinamide phosphate in the cytosol. rxn04413 (EC 2.7.1.156), encoded by cdf:CD630_34380.
- GTP + Adenosyl cobinamide phosphate <=> Adenosylcobinamide-GDP + PPi in the cytosol. Adenosyl cobinamide phosphate guanyltransferase (EC 2.7.7.62), encoded by cdf:CD630_34380.
- alpha-Ribazole + Adenosylcobinamide-GDP <=> Calomide + H+ + GMP in the cytosol. Cobs (EC 2.7.8.26), encoded by cdf:CD630_34370.
- Cbl + ATP <=> Triphosphate + Calomide in the cytosol. Atp:Cob(I)Alamin Co-Beta-Adenosyltransferase (EC 2.5.1.17), encoded by cdf:CD630_19190.
- Adenosyl cobinamide + ATP <=> Adenosyl cobinamide phosphate + ADP + H+ in the cytosol. Adenosyl cobinamide kinase (EC 2.7.1.156), encoded by cdf:CD630_34380.
- 4 Fe2+ + O2 + 4 H+ <=> 4 fe3 + 2 H2O in the cytosol. Ferroxidase, Iron Ii:Oxygen Oxidoreductase (EC 1.16.3.1), encoded by hcv:FTV88_2344 or saci:Sinac_7157 or cdf:CD630_28650.
- Cobalt-precorrin 8 <=> Cobyrinate + H+ in the cytosol. precorrin-8X methylmutase (EC 5.4.1.2, 5.4.99.60), encoded by cdf:CD630_34300.
- 2 H2O + 2 ATP + 2 L-Glutamine + Cobyrinate <=> Cob(II)yrinate diamide + 2 ADP + 2 Phosphate + 2 L-Glutamate + 2 H+ in the cytosol. Cobyrinate:L-Glutamine Amido-Ligase (Adp-Forming) (EC 6.3.5.11), encoded by cdc:CD196_3210.
- Adenosyl cobyrinate diamide + 4 H2O + 4 ATP + 4 L-Glutamine <=> Adenosylcobyric acid + 4 ADP + 4 Phosphate + 4 L-Glutamate + 4 H+ in the cytosol. adenosylcobyric acid synthase (glutamine-hydrolysing) (EC 6.3.5.10), encoded by cdf:CD630_34350.
- 2 H2O + 2 ATP + 2 L-Glutamine + Hydrogenobyrinate <=> Hydrogenobyrinate diamide + 2 ADP + 2 Phosphate + 2 L-Glutamate + 2 H+ in the cytosol. rxn06887 (EC 6.3.5.9), encoded by cdc:CD196_3210.
- H2O + ATP + Co2+ + Hydrogenobyrinate diamide <=> ADP + Phosphate + 5 H+ + Cob(II)yrinate diamide in the cytosol. Hydrogenobyrinic-Acid-A,C-Diamide:Cobalt Cobalt-Ligase (Adp-Forming) (EC 6.6.1.2), encoded by ruk:A4V00_03225.
- 1-Aminopropan-2-ol + ATP + Adenosylcobyric acid <=> Adenosyl cobinamide + ADP + Phosphate + H+ in the cytosol. adenosylcobyric acid:(R)-1-aminopropan-2-ol ligase (ADP-forming) (EC 6.3.1.10), encoded by cdc:CD196_3209 or thv:ADU37_CDS17790.
- Precorrin 8 + 3 H+ <=> Hydrogenobyrinate in the cytosol. Precorrin 8X 11,12-methylmutase (EC 5.4.1.2, 5.4.99.61), encoded by cdf:CD630_34300.
- UroporphyrinogenI + 4 H+ => CoproporphyrinogenI + 4 CO2 in the cytosol. RXN-10642 (EC 4.1.1.37), encoded by cdf:CD630_17330.
- L-Glutamate1-semialdehyde <=> 5-Aminolevulinate in the cytosol. (S)-4-Amino-5-oxopentanoate 4,5-aminomutase (EC 5.4.3.8), encoded by ncn:BZZ01_15460.
- 2 5-Aminolevulinate => 2 H2O + H+ + Porphobilinogen in the cytosol. 5-Aminolevulinate hydro-lyase(adding 5-aminolevulinate and (EC 4.2.1.24), encoded by cdf:CD630_34190.
- 4 Porphobilinogen + H2O => 4 NH3 + Hydroxymethylbilane in the cytosol. (4-[2-carboxyethyl]-3-[carboxymethyl]pyrrol-2-yl)methyltransferase (hydrolysing) (EC 2.5.1.61, 4.3.1.8), encoded by cdf:CD630_34210.
- Hydroxymethylbilane <=> UroporphyrinogenIII + H2O in the cytosol. Hydroxymethylbilane hydro-lyase(cyclizing) (EC 4.2.1.75), encoded by cdf:CD630_34200 or ial:IALB_0540.
- 2 S-Adenosyl-L-methionine + UroporphyrinogenIII <=> Precorrin 2 + 2 S-Adenosyl-homocysteine + H+ in the cytosol. Uroporphyrinogen Methyltransferase (EC 2.1.1.107), encoded by cdf:CD630_34200.
- Cobalt-precorrin 5B + S-Adenosyl-L-methionine <=> Cobalt-precorrin 6 + S-Adenosyl-homocysteine + H+ in the cytosol. S-Adenosyl-L-Methionine:Cobalt-Precorrin-5B (C1)-Methyltransferase (EC 2.1.1.195), encoded by fpa:FPR_29210 or pth:PTH_0951 or shi:Shel_21220 or fpr:FP2_02770 or cdf:CD630_34290.
- Precorrin 4 + S-Adenosyl-L-methionine <=> Precorrin 5 + S-Adenosyl-homocysteine + H+ in the cytosol. S-adenosyl-L-methionine:precorrin-4 C11 methyltransferase (EC 2.1.1.133), encoded by cdf:CD630_34260.
- Cobalt-precorrin 4 + S-Adenosyl-L-methionine <=> S-Adenosyl-homocysteine + Cobalt-precorrin 5 in the cytosol. Precorrin-4 C11-Methyltransferase (EC 2.1.1.133), encoded by cdf:CD630_34260.
- Precorrin 3B + S-Adenosyl-L-methionine <=> Precorrin 4 + S-Adenosyl-homocysteine + 2 H+ in the cytosol. S-Adenosyl-L-methionine:precorrin-3B C17-methyltransferase (EC 2.1.1.131), encoded by fgo:C4N16_00305 or cdf:CD630_34240.
- Cobalt-precorrin 3 + S-Adenosyl-L-methionine <=> Cobalt-precorrin 4 + S-Adenosyl-homocysteine + H+ in the cytosol. precorrin-3B C17-methyltransferase (EC 2.1.1.131), encoded by fgo:C4N16_00305 or cdf:CD630_34240.
- Cobalt-precorrin 5 + H2O <=> H+ + Acetaldehyde + Cobalt-precorrin 5B in the cytosol. Cobalt-Precorrin5A Hydrolase (EC 3.7.1.12), encoded by cdf:CD630_34250.
- NADPH + 2 H+ + Cobalt-precorrin 6 <=> Cobalt-precorrin 6B + NADP in the cytosol. precorrin-6A reductase (EC 1.3.1.54), encoded by cdf:CD630_34230.
- NAD + Precorrin 2 <=> NADH + 2 H+ + Sirohydrochlorin in the cytosol. S-Adenosyl-L-methionine:uroporphyrin-III C-methyltransferase (EC 1.3.1.76), encoded by cdf:CD630_34180.
- Sirohydrochlorin + Fe2+ <=> Siroheme + 2 H+ in the cytosol. Sirohydrochlorin Ferrochelatase (EC 4.99.1.4), encoded by cdf:CD630_34180.
- Co2+ + Sirohydrochlorin <=> Cobalt-precorrin 2 + 2 H+ in the cytosol. Anaerobic Cobalt Chelatase (EC 4.99.1.3), encoded by kal:KALB_1452 or cdf:CD630_34220.
- 4 H+ + UroporphyrinogenIII => 4 CO2 + CoproporphyrinogenIII in the cytosol. Uroporphyrinogen Iii Decarboxylase (EC 4.1.1.37), encoded by cdf:CD630_17330.
- 2 S-Adenosyl-L-methionine + CoproporphyrinogenIII <=> 2 CO2 + 2 L-Methionine + ProtoporphyrinogenIX + 2 5'-Deoxyadenosine in the cytosol. Coproporphyrinogen-Iii:S-Adenosyl-L-Methionine Oxidoreductase(Decarboxylating) (EC 1.3.98.3, 1.3.99.22), encoded by hcv:FTV88_0524 or grl:LPB144_08830 or dca:Desca_0473 or roc:HF520_03170.
- ProtoporphyrinogenIX + 3 mql7 <=> Protoporphyrin + 3 Menaquinol in the cytosol. protoporphyrinogen IX:menaquinone oxidoreductase (EC 1.3.5.3), encoded by mhaz:BHR79_08075 or cdc:CD196_1602.
- Mg + Protoporphyrin + H2O + ATP <=> Mg-protoporphyrin IX + ADP + Phosphate + 3 H+ in the cytosol. Magnesium-protoporphyrin IX chelatase (EC 6.6.1.1), encoded by cyb:CYB_0714.
- Dimethylbenzimidazole + Nicotinate ribonucleotide <=> H+ + Niacin + alpha-Ribazole 5'-phosphate in the cytosol. CobT (EC 2.4.2.21), encoded by cdf:CD630_34390.
- alpha-Ribazole 5'-phosphate + H2O => alpha-Ribazole + Phosphate in the cytosol. alpha-ribazole 5-phosphate phosphatase (EC 3.1.3.73), encoded by thep:DYI95_010310 or cdc:CD196_3212.
- Precorrin 6B + NADP <=> Precorrin 6A + NADPH + H+ in the cytosol. precorrin-6Y:NADP+ oxidoreductase (EC 1.3.1.54), encoded by cdf:CD630_34230.

Genes: hcv:FTV88_0524, grl:LPB144_08830, dca:Desca_0473, roc:HF520_03170, cdf:CD630_34370, thep:DYI95_010310, cdc:CD196_3212, cdf:CD630_34310, hcv:FTV88_2344, saci:Sinac_7157, cdf:CD630_28650, fpa:FPR_29210, pth:PTH_0951, shi:Shel_21220, fpr:FP2_02770, cdf:CD630_34290, cdf:CD630_34300, cdf:CD630_34200, ial:IALB_0540, cdf:CD630_34320, cdc:CD196_2533, cdf:CD630_34180, cdf:CD630_34210, cdf:CD630_17330, ncn:BZZ01_15460, cdf:CD630_34250, cdf:CD630_34390, cdf:CD630_19190, cdc:CD196_3209, thv:ADU37_CDS17790, kal:KALB_1452, cdf:CD630_34220, cdf:CD630_34350, cyb:CYB_0714, cdf:CD630_34260, cdf:CD630_34380, mhaz:BHR79_08075, cdc:CD196_1602, cdf:CD630_34190, fgo:C4N16_00305, cdf:CD630_34240, cdc:CD196_3210, ruk:A4V00_03225, cdf:CD630_34230